Organism: Mus musculus
Category: Metabolic

## Summary
A triglyceride (TG, triacylglycerol, TAG, or triacylglyceride) is an ester derived from glycerol and three fatty acids. Triglycerides are the main constituents of body fat in humans and other animals, as well as vegetable fat. They are also present in the blood to enable the bidirectional transference of adipose fat and blood glucose from the liver, and are a major component of human skin oils (Wikipedia). De novo biosynthesis of triglycerides is also known as the phosphatidic acid pathway, and it is mainly associated with the liver and adipose tissue. All membrane-localized enzymes are coloured dark green in the image. First, dihydroxyacetone phosphate (or glycerone phosphate) from glycolysis is used by the cytosolic enzyme glycerol-3-phosphate dehydrogenase [NAD(+)] to synthesize sn-glycerol 3-phosphate. Second, the mitochondrial outer membrane enzyme glycerol-3-phosphate acyltransferase esterifies an acyl-group to the sn-1 position of sn-glycerol 3-phosphate to form 1-acyl-sn-glycerol 3-phosphate (lysophosphatidic acid or LPA). The next three steps are localized to the endoplasmic reticulum membrane. The enzyme 1-acyl-sn-glycerol-3-phosphate acyltransferase converts LPA into phosphatidic acid (1,2-diacyl-sn-glycerol 3-phosphate) by esterifying an acyl-group to the sn-2 position of the glycerol backbone. Next, magnesium-dependent phosphatidate phosphatase catalyzes the conversion of phosphatidic acid into diacylglycerol. Last, the enzyme diacylglycerol O-acyltransferase synthesizes triacylglycerol from diacylglycerol and a fatty acyl-CoA.

## Proteins
Diacylglycerol O-acyltransferase 1 (Dgat1, Q9Z2A7); Glycerol-3-phosphate acyltransferase 1, mitochondrial (Gpam, Q61586); Phosphatidate phosphatase LPIN1 (Lpin1, Q91ZP3); 1-acyl-sn-glycerol-3-phosphate acyltransferase beta (Agpat2, Q8K3K7); Glycerol-3-phosphate dehydrogenase [NAD(+)], cytoplasmic (Gpd1, P13707)

## Metabolites
Coenzyme A; DG(18:4(6Z,9Z,12Z,15Z)/22:6(4Z,7Z,10Z,13Z,16Z,19Z)/0:0); Dihydroxyacetone phosphate; Docosahexaenoyl-CoA; Glycerol 3-phosphate; Hydrogen Ion; LPA(18:4(6Z,9Z,12Z,15Z)/0:0); NAD; NADH; Nervonoyl-CoA; PA(18:4(6Z,9Z,12Z,15Z)/22:6(4Z,7Z,10Z,13Z,16Z,19Z)); Phosphate; Stearidonoyl-CoA; TG(18:4(6Z,9Z,12Z,15Z)/22:6(4Z,7Z,10Z,13Z,16Z,19Z)/24:1(15Z)); Water

## Reactions
1. NADH + Dihydroxyacetone phosphate + Hydrogen Ion => NAD + Glycerol 3-phosphate; catalysed by Glycerol-3-phosphate dehydrogenase [NAD(+)], cytoplasmic (Gpd1)
2. Glycerol 3-phosphate + Stearidonoyl-CoA => Coenzyme A + LPA(18:4(6Z,9Z,12Z,15Z)/0:0); catalysed by Glycerol-3-phosphate acyltransferase 1, mitochondrial (Gpam)
3. Transport: LPA(18:4(6Z,9Z,12Z,15Z)/0:0) [Mitochondrial Outer Membrane] => LPA(18:4(6Z,9Z,12Z,15Z)/0:0) [Endoplasmic Reticulum Membrane]
4. Docosahexaenoyl-CoA + LPA(18:4(6Z,9Z,12Z,15Z)/0:0) => Coenzyme A + PA(18:4(6Z,9Z,12Z,15Z)/22:6(4Z,7Z,10Z,13Z,16Z,19Z)); catalysed by 1-acyl-sn-glycerol-3-phosphate acyltransferase beta (Agpat2)
5. Water + PA(18:4(6Z,9Z,12Z,15Z)/22:6(4Z,7Z,10Z,13Z,16Z,19Z)) => Phosphate + DG(18:4(6Z,9Z,12Z,15Z)/22:6(4Z,7Z,10Z,13Z,16Z,19Z)/0:0); catalysed by Phosphatidate phosphatase LPIN1 (Lpin1)
6. Nervonoyl-CoA + DG(18:4(6Z,9Z,12Z,15Z)/22:6(4Z,7Z,10Z,13Z,16Z,19Z)/0:0) => Coenzyme A + TG(18:4(6Z,9Z,12Z,15Z)/22:6(4Z,7Z,10Z,13Z,16Z,19Z)/24:1(15Z)); catalysed by Diacylglycerol O-acyltransferase 1 (Dgat1)

## Linked pathways
Glycolysis via Dihydroxyacetone phosphate

Pathway: De Novo Triacylglycerol Biosynthesis TG(18:4(6Z,9Z,12Z,15Z)/22:6(4Z,7Z,10Z,13Z,16Z,19Z)/24:1(15Z)) (SMP0067430, PW068440)